One subsystem of Psychrobacter_sp_A19_bc63_testmultiplegenomes (TheMEMOLab/SalmonMicrobialGenomeAtlas_SMGA), a genome-scale metabolic model of an organism or community that the file does not name: 7 reactions and 5 genes.

reaction | equation | compartment | EC | gene rule | PMID
4-amino-2-methyl-5-phosphomethylpyrimidine synthetase | 5-amino-1-(5-phospho-D-ribosyl)imidazole + Water + Nicotinamide adenine dinucleotide → 4-Amino-2-methyl-5-phosphomethylpyrimidine + 2 Formate + 3 proton + Nicotinamide adenine dinucleotide - reduced | cytosol | - | Psychrobacter_sp._A19_bc63__testmultiplegenomes.RAST.CDS.3660 or Psychrobacter_sp._A19_bc63__testmultiplegenomes.RAST.CDS.3659 | -
phosphomethylpyrimidine kinase | 4-Amino-2-methyl-5-phosphomethylpyrimidine + ATP → 2-Methyl-4-amino-5-hydroxymethylpyrimidine diphosphate + ADP | cytosol | 2.7.4.7 | Psychrobacter_sp._A19_bc63__testmultiplegenomes.RAST.CDS.113 | -
thiamine-phosphate diphosphorylase | 2-Methyl-4-amino-5-hydroxymethylpyrimidine diphosphate + 4-Methyl-5-(2-phosphoethyl)-thiazole + proton → Diphosphate + Thiamin monophosphate | cytosol | 2.5.1.3 | Psychrobacter_sp._A19_bc63__testmultiplegenomes.RAST.CDS.1021 | -
thiamine-phosphate kinase | ATP + Thiamin monophosphate → ADP + Thiamine diphosphate | cytosol | 2.7.4.16 | Psychrobacter_sp._A19_bc63__testmultiplegenomes.RAST.CDS.3318 | -
4-amino-2-methyl-5-phosphomethylpyrimidine synthetase | 5-amino-1-(5-phospho-D-ribosyl)imidazole + S-Adenosyl-L-methionine → 4-Amino-2-methyl-5-phosphomethylpyrimidine + carbon monoxide + 5-Deoxyadenosine + Formate + 2 proton + L-methionine | cytosol | - | Psychrobacter_sp._A19_bc63__testmultiplegenomes.RAST.CDS.3660 or Psychrobacter_sp._A19_bc63__testmultiplegenomes.RAST.CDS.3659 | -
hydroxymethylpyrimidine kinase (ATP) | 4-Amino-5-hydroxymethyl-2-methylpyrimidine + ATP → 4-Amino-2-methyl-5-phosphomethylpyrimidine + ADP + proton | cytosol | 2.7.1.49 | Psychrobacter_sp._A19_bc63__testmultiplegenomes.RAST.CDS.113 | -
Thiamin Pyrophosphokinase (Ec 2.7.6.2) | ATP + Thiamin → AMP + proton + Thiamine diphosphate | cytosol | 2.7.6.2 | - | -

Genes: Psychrobacter_sp._A19_bc63__testmultiplegenomes.RAST.CDS.3660, Psychrobacter_sp._A19_bc63__testmultiplegenomes.RAST.CDS.3659, Psychrobacter_sp._A19_bc63__testmultiplegenomes.RAST.CDS.113, Psychrobacter_sp._A19_bc63__testmultiplegenomes.RAST.CDS.3318, Psychrobacter_sp._A19_bc63__testmultiplegenomes.RAST.CDS.1021

Subsystem: Thiamine metabolism